One subsystem of SRR9220113.asm1 (Gibbons-Lab/2021_microbiome_course_data), a genome-scale metabolic model of an organism or community that the file does not name: 18 reactions and 18 genes.
The model file names no subsystems; reactions are grouped by the subsystem or pathway that their identifiers have in BiGG, VMH, KEGG or MetaCyc, so a group may be only a fragment of its pathway.

reaction | equation | compartment | EC | gene rule | PMID
Tetrahydrodipicolinate acetyltransferase | Acetyl-CoA + H2O + 2,3,4,5-Tetrahydrodipicolinate <=> N Acetyl L 2 amino 6 oxopimelate + CoA | cytosol | 2.3.1.-, 2.3.1.89 | k141_308_3 | -
Acetyl L L diaminopimelate aminotransferase | N Acetyl L 2 amino 6 oxopimelate + L-Glutamate => N6 Acetyl LL 2 6 diaminopimelate + 2-Oxoglutarate | cytosol | - | k141_254_27 | -
N6 acetyl LL 2 6 diaminoheptanedioate amidohydrolase | N6 Acetyl LL 2 6 diaminopimelate + H2O <=> LL-2,6-Diaminoheptanedioate + Acetate | cytosol | - | k141_301_81 | -
Histidinol phosphate transaminase | L-Glutamate + 3-(Imidazol-4-yl)-2-oxopropyl phosphate <=> 2-Oxoglutarate + L-Histidinol phosphate | cytosol | 2.6.1.9 | k141_248_69 | -
Ornithine transaminase | 2-Oxoglutarate + L Ornithine => L-Glutamate 5-semialdehyde + L-Glutamate | cytosol | 2.6.1.13 | k141_121_6 | -
Gamma glutamyltransferase | Reduced glutathione + H2O <=> Cys Gly + L-Glutamate | extracellular space | 3.4.19.13 | k141_91_105 | -
3 hydroxyisobutyrate dehydrogenase | 3-Hydroxy-2-methylpropanoate + NAD+ => 2-Methyl-3-oxopropanoate + H+ + NADH | cytosol | - | k141_269_25 or k141_284_5 | -
Imidazole glycerol 3 phosphate synthase | L-Glutamine + 5-[(5-phospho-1-deoxyribulos-1-ylamino)methylideneamino]-1-(5-phosphoribosyl)imidazole-4-carboxamide => 5-Amino-1-(5-Phospho-D-ribosyl)imidazole-4-carboxamide + D-erythro-1-(Imidazol-4-yl)glycerol 3-phosphate + L-Glutamate + H+ | cytosol | 2.4.2.-, 4.1.3.- | k141_248_65 or (k141_248_65 and k141_248_67) | -
Imidazoleglycerol phosphate dehydratase | D-erythro-1-(Imidazol-4-yl)glycerol 3-phosphate => H2O + 3-(Imidazol-4-yl)-2-oxopropyl phosphate | cytosol | 4.2.1.19 | k141_248_68 | -
Ornithine carbamoyltransferase | Carbamoyl phosphate + L Ornithine <=> L-Citrulline + H+ + Phosphate | cytosol | 2.1.3.3 | k141_252_6 or k141_76_15 | -
Phosphoribosyl AMP cyclohydrolase | H2O + 1-(5-Phosphoribosyl)-AMP => 1-(5-Phosphoribosyl)-5-[(5-phosphoribosylamino)methylideneamino]imidazole-4-carboxamide | cytosol | 3.5.4.19 | k141_248_64 | -
O succinylhomoserine lyase  methanethiol | Methanethiol + O-Succinyl-L-homoserine => H+ + L-Methionine + Succinate | cytosol | 4.2.99.9 | k141_6_43 | -
L methionine R oxide  H2O2 | Hydrogen peroxide + L-Methionine => H2O + L methionine R oxide | cytosol | - | k141_37_86 | -
L methionine R oxide reductase  trdrd | L methionine R oxide + Reduced thioredoxin => H2O + L-Methionine + Oxidized thioredoxin | cytosol | - | k141_37_86 | -
L methionine S oxide reductase  H2O2 | Hydrogen peroxide + L-Methionine => H2O + L Methionine S oxide | cytosol | - | k141_252_31 | -
L methionine S oxide reductase  trdrd | L Methionine S oxide + Reduced thioredoxin => H2O + L-Methionine + Oxidized thioredoxin | cytosol | 1.8.4.13, 1.8.4.14 | k141_252_31 | -
Tryptophanase  L cysteine | L-Cysteine + H2O => Hydrogen sulfide + Ammonium + Pyruvate | cytosol | 4.4.1.1, 4.4.1.28, 4.4.1.8 | k141_6_43 | -
2 keto 4 methylthiobutyrate transamination | 2-keto-4-methylthiobutyrate + L-Aspartate => L-Methionine + Oxaloacetate | cytosol | - | k141_167_4 | -

Genes: k141_301_81, k141_308_3, k141_254_27, k141_91_105, k141_269_25, k141_284_5, k141_248_69, k141_248_65, k141_248_67, k141_248_68, k141_37_86, k141_252_31, k141_252_6, k141_76_15, k141_121_6, k141_248_64, k141_6_43, k141_167_4

Subsystem: Amino acids and related molecules